One subsystem of Lactobacillus plantarum strain CLP0611 (Tjmoutinho/Lactobacillus), a genome-scale metabolic model of Lactiplantibacillus plantarum: 7 reactions and 8 genes.
The model file names no subsystems; reactions are grouped by the subsystem or pathway that their identifiers have in BiGG, VMH, KEGG or MetaCyc, so a group may be only a fragment of its pathway.

- Glucose-1-phosphate + TTP <=> PPi + dTDPglucose in the cytosol. dTTP:alpha-D-glucose-1-phosphate thymidylyltransferase (EC 2.7.7.24), encoded by 1590_._386_._peg_._975.
- dTDPglucose => H2O + dTDP-4-oxo-6-deoxy-D-glucose in the cytosol. dTDPglucose 4,6-hydro-lyase (EC 4.2.1.46), encoded by 1590_._386_._peg_._977.
- dTDP-4-oxo-6-deoxy-D-glucose <=> dTDP-4-oxo-L-rhamnose in the cytosol. dTDP-4-dehydro-6-deoxy-D-glucose 3,5-epimerase (EC 5.1.3.13), encoded by 1590_._386_._peg_._976.
- NADP + dTDP-rhamnose <=> NADPH + H+ + dTDP-4-oxo-L-rhamnose in the cytosol. dTDP-6-deoxy-L-mannose:NADP+ 4-oxidoreductase (EC 1.1.1.133), encoded by 1590_._386_._peg_._978 or 1590_._386_._peg_._978.
- H2O + Inositol 3-phosphate => Phosphate + L-Inositol in the cytosol. 1D-myo-Inositol 3-phosphate phosphohydrolase (EC 3.1.3.25), encoded by 1590_._386_._peg_._1827.
- ATP + Streptomycin <=> ADP + Streptomycin 6-phosphate in the cytosol. ATP:streptomycin 6-phosphotransferase (EC 2.7.1.72), encoded by 1590_._386_._peg_._1085 or 1590_._386_._peg_._826.
- ATP + D-Glucose <=> ADP + H+ + D-glucose-6-phosphate in the cytosol. ATP:D-glucose 6-phosphotransferase (EC 2.7.1.1, 2.7.1.2), encoded by 1590_._386_._peg_._1262.

Subsystem: Streptomycin biosynthesis